Tyrosine, Tryptophan, and Phenylalanine Metabolism in Lysinibacillus fusiformis RB 21
Subsystem of EMBL GEMs Lysinibacillus fusiformis RB 21, a genome-scale metabolic model of Lysinibacillus fusiformis RB 21. It holds 20 reactions and 27 genes.
The model file names no subsystems; reactions are grouped by the subsystem or pathway that their identifiers have in BiGG, VMH, KEGG or MetaCyc, so a group may be only a fragment of its pathway.

- D-Erythrose 4-phosphate + H2O + Phosphoenolpyruvate => 2-Dehydro-3-deoxy-D-arabino-heptonate 7-phosphate + Phosphate in the cytosol. 3-deoxy-D-arabino-heptulosonate 7-phosphate synthetase (EC 2.5.1.54), encoded by HR49_RS06140.
- 2-Dehydro-3-deoxy-D-arabino-heptonate 7-phosphate => 3-Dehydroquinate + Phosphate in the cytosol. 3-dehydroquinate synthase (EC 4.2.3.4), encoded by aroB.
- 3-Dehydroquinate => 3-Dehydroshikimate + H2O in the cytosol. 3-dehydroquinate dehydratase, irreversible (EC 4.2.1.10), encoded by aroQ.
- 3-Dehydroshikimate + H+ + NADPH <=> NADP+ + Shikimate in the cytosol. Shikimate dehydrogenase (EC 1.1.1.282), encoded by aroE.
- ATP + Shikimate => ADP + H+ + Shikimate 5-phosphate in the cytosol. Shikimate kinase (EC 2.7.1.71), encoded by HR49_RS08435.
- Phosphoenolpyruvate + Shikimate 5-phosphate <=> 5-O-(1-Carboxyvinyl)-3-phosphoshikimate + Phosphate in the cytosol. 3-phosphoshikimate 1-carboxyvinyltransferase (EC 2.5.1.19), encoded by aroA.
- 5-O-(1-Carboxyvinyl)-3-phosphoshikimate => Chorismate + Phosphate in the cytosol. Chorismate synthase (EC 4.2.3.5), encoded by aroC.
- Chorismate + L-Glutamine => Anthranilate + L-Glutamate + H+ + Pyruvate in the cytosol. Anthranilate synthase (EC 4.1.3.27), encoded by trpC or trpD or HR49_RS17815 or (HR49_RS07280 and pabA) or (HR49_RS08345 and trpE).
- Anthranilate + 5-Phospho-alpha-D-ribose 1-diphosphate => Diphosphate + N-(5-Phospho-D-ribosyl)anthranilate in the cytosol. Anthranilate phosphoribosyltransferase (EC 2.4.2.18), encoded by trpD.
- N-(5-Phospho-D-ribosyl)anthranilate => 1-(2-Carboxyphenylamino)-1-deoxy-D-ribulose 5-phosphate in the cytosol. Phosphoribosylanthranilate isomerase (irreversible) (EC 5.3.1.24), encoded by HR49_RS07295 or trpC.
- 1-(2-Carboxyphenylamino)-1-deoxy-D-ribulose 5-phosphate + H+ => C'-(3-Indolyl)-glycerol 3-phosphate + CO2 + H2O in the cytosol. Indole-3-glycerol-phosphate synthase (EC 4.1.1.48), encoded by trpC.
- C'-(3-Indolyl)-glycerol 3-phosphate + L-Serine => Glyceraldehyde 3-phosphate + H2O + L-Tryptophan in the cytosol. Tryptophan synthase (indoleglycerol phosphate) (EC 4.2.1.20), encoded by (trpA and trpB) or (trpA and trpB).
- C'-(3-Indolyl)-glycerol 3-phosphate => Glyceraldehyde 3-phosphate + Indole in the cytosol. Tryptophan synthase (indoleglycerol phosphate) (EC 4.2.1.20), encoded by trpA.
- Indole + L-Serine => H2O + L-Tryptophan in the cytosol. Tryptophan synthase (indole) (EC 4.2.1.20), encoded by trpB.
- 2-Oxoglutarate + L-Phenylalanine <=> L-Glutamate + Phenylpyruvate in the cytosol. Phenylalanine transaminase (EC 2.6.1.9), encoded by HR49_RS09140 or hisH or HR49_RS01885 or hisC or HR49_RS12475 or pdxR.
- 2-Oxoglutarate + L-Tyrosine <=> 3-(4-Hydroxyphenyl)pyruvate + L-Glutamate in the cytosol. Tyrosine transaminase (EC 2.6.1.1, 2.6.1.5, 2.6.1.57), encoded by HR49_RS09140 or hisH or hisC or HR49_RS12475 or pdxR.
- CoA + Phenylpyruvate + Ferredoxin (oxidized form 4:2) <=> CO2 + H+ + Phenylacetyl-CoA + Ferredoxin (reduced form 4:2) in the cytosol. Indolepyruvate ferredoxin oxidoreductase (phenylpyvurate), no gene assigned.
- Chorismate => Prephenate in the cytosol. Chorismate mutase (EC 5.4.99.5), encoded by HR49_RS07195 or HR49_RS06140 or aroH.
- NAD+ + Prephenate => 3-(4-Hydroxyphenyl)pyruvate + CO2 + NADH in the cytosol. Prephenate dehydrogenase (EC 1.3.1.12), encoded by HR49_RS16550.
- H+ + Prephenate => CO2 + H2O + Phenylpyruvate in the cytosol. Prephenate dehydratase (EC 4.2.1.91), encoded by pheA.